One subsystem of Gut microbiome atlas model msp_0808, a genome-scale metabolic model of [Clostridium] sp. CAG:288 (metagenomic species pangenome msp_0808): 3 reactions.
The model file names no subsystems; reactions are grouped by the subsystem or pathway that their identifiers have in BiGG, VMH, KEGG or MetaCyc, so a group may be only a fragment of its pathway.

1. rxn06926, EC 1.18.6.1
   H2O + ATP + H+ + Ethyne + Reducedferredoxin <=> ADP + Phosphate + Ethylene + Oxidizedferredoxin  (cytosol)

2. trans-3-Chloro-2-propene-1-ol:NAD+ oxidoreductase, EC 1.1.1.1
   NAD + trans-3-Chloro-2-propene-1-ol <=> NADH + H+ + 3-Chloroallyl aldehyde  (cytosol)

3. cis-3-Chloro-2-propene-1-ol:NAD+ oxidoreductase, EC 1.1.1.1
   NAD + cis-3-Chloro-2-propene-1-ol <=> NADH + H+ + cis-3-Chloroallyl aldehyde  (cytosol)

Subsystem: Chloroalkane and chloroalkene degradation